Path2Models BMID000000141057: Porphyrin and chlorophyll metabolism
Organism: Clostridium saccharolyticum (strain ATCC 35040 / DSM 2544 / NRCC 2533 / WM1)
43 reactions and 48 genes.
The model assigns no subsystems; reactions are grouped by the KEGG pathway of their KEGG reaction, so a group may be only a fragment of its pathway. Arrows are two-way because the pipeline did not curate directions.

1. Uroporphyrinogen I carboxy-lyase, EC 4.1.1.37
   4 H(+) + uroporphyrinogen I <=> 4 CO(2) + coproporphyrinogen I  (intracellular)
   Genes: Closa_1289

2. coproporphyrinogen-III:S-adenosyl-L-methionine oxidoreductase(decarboxylating), EC 1.3.99.22
   2 CO(2) + 2 5'-deoxyadenosine + protoporphyrinogen(2-) + 2 L-methionine zwitterion <=> 2 S-adenosyl-L-methionine + coproporphyrinogen III(4-)  (intracellular)
   Genes: Closa_0877 or Closa_3593 or MetaCyc_GHTP_923_MONOMER or MetaCyc_GHTP_3673_MONOMER

3. S-adenosyl-L-methionine:uroporphyrin-III C-methyltransferase, EC 2.1.1.107
   H(+) + 2 S-adenosyl-L-homocysteine + dihydrosirohydrochlorin <=> 2 S-adenosyl-L-methionine + uroporphyrinogen III(8-)  (intracellular)
   Genes: Closa_3080

4. S-adenosyl-L-methionine:cobalt-factor-II C20-methyltransferase, EC 2.1.1.151
   H(+) + S-adenosyl-L-homocysteine + cobalt-factor III <=> S-adenosyl-L-methionine + cobalt-sirohydrochlorin  (intracellular)
   Genes: Closa_2417

5. R05809, EC 2.1.1.131
   S-adenosyl-L-homocysteine + cobalt-precorrin 4 <=> S-adenosyl-L-methionine + cobalt-precorrin 3  (intracellular)
   Genes: Closa_2414

6. cobalt-precorrin-4 methyltransferase, EC 2.1.1.133
   H(+) + S-adenosyl-L-homocysteine + cobalt-precorrin 5 <=> S-adenosyl-L-methionine + cobalt-precorrin 4  (intracellular)
   Genes: Closa_2416

7. S-adenosyl-L-methionine:precorrin-4 C20-methyltransferase, EC 2.1.1.130
   H(+) + precorrin-3A(7-) + S-adenosyl-L-homocysteine <=> S-adenosyl-L-methionine + dihydrosirohydrochlorin  (intracellular)
   Genes: Closa_2417

8. S-adenosyl-L-methionine:precorrin-3B C17-methyltransferase, EC 2.1.1.131
   2 H(+) + precorrin-4(8-) + S-adenosyl-L-homocysteine <=> precorrin-3B(7-) + S-adenosyl-L-methionine  (intracellular)
   Genes: Closa_2414

9. S-adenosyl-L-methionine:precorrin-4 C11 methyltransferase, EC 2.1.1.133
   H(+) + precorrin-5(8-) + S-adenosyl-L-homocysteine <=> precorrin-4(8-) + S-adenosyl-L-methionine  (intracellular)
   Genes: Closa_2416 or MetaCyc_GHTP_2480_MONOMER

10. S-adenosyl-L-methionine:cobalt-precorrin-5B (C1)-methyltransferase, EC 2.1.1.195
   2 H(+) + S-adenosyl-L-homocysteine + cobalt-precorrin-6A <=> S-adenosyl-L-methionine + Cobalt-precorrin 5B  (intracellular)
   Genes: Closa_2418

11. cobalt-precorrin 5A acylhydrolase, EC 3.7.1.12
   H(+) + acetaldehyde + Cobalt-precorrin 5B <=> 2 H(+) + H2O + cobalt-precorrin 5  (intracellular)
   Genes: Closa_2415

12. S-Adenosyl-L-methionine:uroporphyrin-III C-methyltransferase, EC 1.3.1.76, 2.1.1.107
   H(+) + NADH(2-) + sirohydrochlorin <=> NAD(+) + dihydrosirohydrochlorin  (intracellular)
   Genes: Closa_3082

13. sirohydrochlorin cobalt-lyase, EC 4.99.1.3
   H(+) + cobalt-sirohydrochlorin <=> Co(2+) + sirohydrochlorin  (intracellular)
   Genes: Closa_0816 or MetaCyc_GHTP_862_MONOMER

14. hydrogenobyrinic-acid-a,c-diamide:cobalt cobalt-ligase (ADP-forming), EC 6.6.1.2
   H2O + ATP + Co(2+) + hydrogenobyrinate a,c-diamide <=> 3 H(+) + ADP + phosphate + cob(II)yrinic acid a,c diamide(4-)  (intracellular)

15. cobyrinate:L-glutamine amido-ligase (ADP-forming), EC 6.3.5.11
   2 H(+) + 2 ADP + 2 L-glutamate + 2 phosphate + cob(II)yrinic acid a,c diamide(4-) <=> cob(II)yrinate(6-) + 2 H2O + 2 ATP + 2 L-glutamine zwitterion  (intracellular)
   Genes: Closa_2411

16. R05814, EC 5.4.1.2
   cob(II)yrinate(6-) <=> cobalt-precorrin-8X  (intracellular)
   Genes: Closa_2379

17. R05224, EC 6.3.5.9
   2 H2O + 2 ATP + 2 L-glutamine zwitterion + hydrogenobyrinate <=> 2 H(+) + 2 ADP + 2 L-glutamate + 2 phosphate + hydrogenobyrinate a,c-diamide  (intracellular)
   Genes: Closa_2411 or MetaCyc_GHTP_2476_MONOMER or MetaCyc_GHTP_3657_MONOMER

18. L-glutamate:tRNA(Glu) ligase (AMP-forming), EC 6.1.1.17, 6.1.1.24
   ATP + L-glutamate + tRNA(Glu) <=> diphosphate(3-) + AMP + L-glutamyl-tRNA(Glu)  (intracellular)
   Genes: Closa_1309 or MetaCyc_GHTP_1358_MONOMER

19. L-glutamate-semialdehyde: NADP+ oxidoreductase(L-glutamyl-tRNA(Glu)-forming), EC 1.2.1.70
   H(+) + NADPH + L-glutamyl-tRNA(Glu) <=> (S)-4-amino-5-oxopentanoic acid zwitterion + NADP(+) + tRNA(Glu)  (intracellular)
   Genes: Closa_3083 or MetaCyc_GHTP_3150_MONOMER

20. (S)-4-Amino-5-oxopentanoate 4,5-aminomutase, EC 5.4.3.8
   5-aminolevulinate <=> (S)-4-amino-5-oxopentanoic acid zwitterion  (intracellular)
   Genes: Closa_3079 or MetaCyc_GHTP_3146_MONOMER

21. R05222, EC 2.7.7.62
   H(+) + GTP + adenosylcobinamide phosphate(1-) <=> diphosphate(3-) + adenosylcobinamide-GDP  (intracellular)
   Genes: Closa_2409 or MetaCyc_GHTP_2474_MONOMER

22. R05223, EC 2.7.8.26
   H(+) + GMP(3-) + adenosylcobalamin <=> adenosylcobinamide-GDP + alpha-ribazole  (intracellular)
   Genes: Closa_2384 or MetaCyc_GHTP_2449_MONOMER

23. R04594, EC 3.1.3.73
   alpha-ribazole + phosphate <=> alpha-ribazole 5'-phosphate(2-) + H2O  (intracellular)

24. Nicotinate-nucleotide:dimethylbenzimidazole phospho-D-ribosyltransferase, EC 2.4.2.21
   H(+) + alpha-ribazole 5'-phosphate(2-) + nicotinate <=> 5,6-dimethylbenzimidazole + nicotinate beta-D-ribonucleotide  (intracellular)
   Genes: Closa_2410 or MetaCyc_GHTP_2475_MONOMER

25. R05225, EC 6.3.5.10
   4 H(+) + 4 ADP + adenosylcobyrate + 4 L-glutamate + 4 phosphate <=> adenosylcob(III)yrinate a,c-diamide + 4 H2O + 4 ATP + 4 L-glutamine zwitterion  (intracellular)
   Genes: Closa_2380 or MetaCyc_GHTP_2445_MONOMER or MetaCyc_GHTP_2794_MONOMER

26. ATP:cob(I)yrinic acid-a,c-diamide Cobeta-adenosyltransferase, EC 2.5.1.17
   H(+) + ATP + Cob(I)yrinate a,c diamide <=> adenosylcob(III)yrinate a,c-diamide + triphosphate(4-)  (intracellular)
   Genes: Closa_1311 or Closa_1572

27. ATP:cobinamide Cobeta-adenosyltransferase, EC 2.5.1.17
   H(+) + cob(I)inamide + ATP <=> triphosphate(4-) + adenosylcobinamide  (intracellular)
   Genes: Closa_1311 or Closa_1572 or MetaCyc_GHTP_1360_MONOMER or MetaCyc_GHTP_1543_MONOMER

28. R05221, EC 2.7.1.156
   H(+) + ADP + adenosylcobinamide phosphate(1-) <=> ATP + adenosylcobinamide  (intracellular)
   Genes: Closa_2409

29. R06558, EC 2.7.1.156
   H(+) + GTP + adenosylcobinamide <=> H(+) + GDP(2-) + adenosylcobinamide phosphate(1-)  (intracellular)
   Genes: Closa_2409

30. adenosylcobyric acid:(R)-1-aminopropan-2-yl phosphate ligase, EC 6.3.1.10
   H(+) + ADP + adenosylcobinamide phosphate(1-) + phosphate <=> (R)-1-ammoniopropan-2-yl phosphate(1-) + ATP + adenosylcobyrate  (intracellular)
   Genes: Closa_2382 or MetaCyc_GHTP_2447_MONOMER

31. adenosylcobyric acid:(R)-1-aminopropan-2-ol ligase (ADP-forming), EC 6.3.1.10
   H(+) + adenosylcobinamide + ADP + phosphate <=> (2R)-2-hydroxypropylammonium + ATP + adenosylcobyrate  (intracellular)
   Genes: Closa_2382

32. adenosylcobinamide amidohydrolase, EC 3.5.1.90
   H2O + adenosylcobinamide <=> (2R)-2-hydroxypropylammonium + adenosylcobyrate  (intracellular)
   Genes: Closa_2382

33. ATP:cob(I)alamin Co-beta-adenosyltransferase, EC 2.5.1.17
   H(+) + ATP + cob(I)alamin <=> triphosphate(4-) + adenosylcobalamin  (intracellular)
   Genes: Closa_1502 or MetaCyc_GHTP_1360_MONOMER or MetaCyc_GHTP_1543_MONOMER

34. S-Adenosyl-L-methionine:uroporphyrin-III C-methyltransferase, EC 4.99.1.4
   H(+) + 2 H(+) + siroheme <=> Fe(2+) + sirohydrochlorin  (intracellular)
   Genes: Closa_3082 or MetaCyc_GHTP_3149_MONOMER

35. Fe(II):oxygen oxidoreductase, EC 1.16.3.1
   4 H(+) + 4 Fe(2+) + dioxygen <=> 4 Fe(3+) + 2 H2O  (intracellular)
   Genes: Closa_0934

36. protoheme ferro-lyase (protoporphyrin-forming), EC 4.99.1.1
   2 H(+) + heme b <=> Fe(2+) + Protoporphyrin  (intracellular)

37. Magnesium-protoporphyrin IX chelatase, EC 6.6.1.1
   H2O + ATP + Mg(2+) + Protoporphyrin <=> 3 H(+) + ADP + phosphate + Mg-protoporphyrin  (intracellular)
   Genes: MetaCyc_GHTP_1896_MONOMER

38. Uroporphyrinogen-III carboxy-lyase, EC 4.1.1.37
   4 H(+) + uroporphyrinogen III(8-) <=> 4 CO(2) + coproporphyrinogen III(4-)  (intracellular)
   Genes: Closa_1289

39. Coproporphyrinogen:oxygen oxidoreductase(decarboxylating), EC 1.3.3.3
   2 H(+) + dioxygen + coproporphyrinogen III(4-) <=> 2 CO(2) + 2 H2O + protoporphyrinogen(2-)  (intracellular)
   Genes: Closa_0877 or Closa_3593

40. Hydroxymethylbilane hydro-lyase(cyclizing), EC 4.2.1.75
   H2O + uroporphyrinogen III(8-) <=> preuroporphyrinogen(8-)  (intracellular)
   Genes: Closa_3080

41. porphobilinogen:(4-[2-carboxyethyl]-3-[carboxymethyl]pyrrol-2-yl)methyltransferase (hydrolysing), EC 2.5.1.61, 4.2.1.24, 4.3.1.8
   H2O + 4 porphobilinogen(1-) <=> 4 NH4(+) + preuroporphyrinogen(8-)  (intracellular)
   Genes: Closa_3081

42. 5-aminolevulinate hydro-lyase (adding 5-aminolevulinate and cyclizing; porphobilinogen-forming), EC 4.2.1.24
   H(+) + 2 H2O + porphobilinogen(1-) <=> 2 5-aminolevulinate  (intracellular)
   Genes: Closa_1696 or MetaCyc_GHTP_1750_MONOMER

43. Precorrin 8X 11,12-methylmutase, EC 5.4.1.2
   H(+) + precorrin-8X(7-) <=> hydrogenobyrinate  (intracellular)
   Genes: Closa_2379 or MetaCyc_GHTP_2444_MONOMER